Phosphatidylcholine Biosynthesis PC(16:1(9Z)/24:0) (SMP0014359, PW015230)

Organism: Homo sapiens
Category: Metabolite Pathway / Metabolic

Description:
Phosphatidylcholines (PC) are a class of phospholipids that incorporate a phosphocholine headgroup into a diacylglycerol backbone. They are the most abundant phospholipid in eukaryotic cell membranes and has both structural and signalling roles. In eukaryotes, there exist two phosphatidylcholine biosynthesis pathways: the Kennedy pathway and the methylation pathway. The Kennedy pathway begins with the direct phosphorylation of free choline into phosphocholine followed by conversion into CDP-choline and subsequently phosphatidylcholine. It is the major synthesis route in animals. The methylation pathway involves the 3 successive methylations of phosphatidylethanolamine to form phosphatidylcholine. The first reaction of the Kennedy pathway involves the cytosol-localized enzyme choline/ethanolamine kinase catalyzing the conversion of choline into phosphocholine. Second, choline-phosphate cytidylyltransferase, localized to the endoplasmic reticulum membrane, catalyzes the conversion of phosphocholine to CDP-choline. Last, choline/ethanolaminephosphotransferase catalyzes phosphatidylcholine biosynthesis from CDP-choline. It requires either magnesium or manganese ions as cofactors. A parallel Kennedy pathway forms phosphatidylethanolamine from ethanolamine - the only difference being a different enzyme, ethanolamine-phosphate cytidylyltransferase, catalyzing the second step. Phosphatidylethanolamine is also synthesized from phosphatidylserine in the mitochondrial membrane by phosphatidylserine decarboxylase. Phosphatidylethanolamine funnels into the methylation pathway in which phosphatidylethanolamine N-methyltransferase (PEMT) then catalyzes three sequential N-methylation steps to convert phosphatidylethanolamine to phosphatidylcholine. PEMT uses S-adenosyl-L-methionine as a methyl donor.

Steps:
1. PS(16:1(9Z)/24:0) => PE(16:1(9Z)/24:0) + Carbon dioxide; catalyst: Phosphatidylserine decarboxylase proenzyme (PISD)
2. PE(16:1(9Z)/24:0) + S-Adenosylmethionine => S-Adenosylhomocysteine + PE-NMe(16:1(9Z)/24:0); catalyst: Phosphatidylethanolamine N-methyltransferase (PEMT)
3. PE-NMe(16:1(9Z)/24:0) + S-Adenosylmethionine => S-Adenosylhomocysteine + PE-NMe2(16:1(9Z)/24:0); catalyst: Phosphatidylethanolamine N-methyltransferase (PEMT); EC 2.1.1.71
4. PE-NMe2(16:1(9Z)/24:0) + S-Adenosylmethionine => S-Adenosylhomocysteine + PC(16:1(9Z)/24:0); catalyst: Phosphatidylethanolamine N-methyltransferase (PEMT); EC 2.1.1.71
5. Ethanolamine + Adenosine triphosphate => Adenosine diphosphate + Hydrogen Ion + O-Phosphoethanolamine; catalyst: Choline kinase alpha (CHKA); EC 2.7.1.82
6. Cytidine triphosphate + O-Phosphoethanolamine => CDP-Ethanolamine + Pyrophosphate; catalyst: Ethanolamine-phosphate cytidylyltransferase (PCYT2); EC 2.7.7.14
7. CDP-Ethanolamine + DG(16:1(9Z)/24:0/0:0) => Cytidine monophosphate + PE(16:1(9Z)/24:0); catalyst: Choline/ethanolaminephosphotransferase 1 (CEPT1)
8. Choline + Adenosine triphosphate => Adenosine diphosphate + Phosphorylcholine; catalyst: Choline kinase alpha (CHKA)
9. Cytidine triphosphate + Phosphorylcholine => CDP-Choline + Pyrophosphate; catalyst: Choline-phosphate cytidylyltransferase A (PCYT1A); EC 2.7.7.15
10. DG(16:1(9Z)/24:0/0:0) + CDP-Choline => Cytidine monophosphate + Hydrogen Ion + PC(16:1(9Z)/24:0); catalyst: Choline/ethanolaminephosphotransferase 1 (CEPT1)

Proteins:
Phosphatidylethanolamine N-methyltransferase (PEMT, Q9UBM1); Phosphatidylserine decarboxylase proenzyme (PISD, Q9UG56); Ethanolamine-phosphate cytidylyltransferase (PCYT2, Q99447); Choline/ethanolaminephosphotransferase 1 (CEPT1, Q9Y6K0); Choline kinase alpha (CHKA, P35790); Choline-phosphate cytidylyltransferase A (PCYT1A, P49585)

Metabolites:
Adenosine diphosphate; Adenosine triphosphate; CDP-Choline; CDP-Ethanolamine; Carbon dioxide; Choline; Cytidine monophosphate; Cytidine triphosphate; DG(16:1(9Z)/24:0/0:0); Ethanolamine; Hydrogen Ion; O-Phosphoethanolamine; PC(16:1(9Z)/24:0); PE(16:1(9Z)/24:0); PE-NMe(16:1(9Z)/24:0); PE-NMe2(16:1(9Z)/24:0); PS(16:1(9Z)/24:0); Phosphorylcholine; Pyrophosphate; S-Adenosylhomocysteine; S-Adenosylmethionine

References:
PMID 19915674, PMID 22791820, PMID 10893425, PMID 24387990, PMID 24387991, PMID 7918629, PMID 9083101, PMID 14702039